Pathway: Phenylalanine, tyrosine and tryptophan biosynthesis - Cutibacterium acnes KPA171202
KEGG pathway pac00400
Organism: Cutibacterium acnes KPA171202 (Prokaryotes > Bacteria > Actinomycetota > Cutibacterium)
The steps and any description are KEGG's general ones. This genome's genes are matched to them by orthology.
Class: Metabolism > Amino acid metabolism

[Shikimate pathway, phosphoenolpyruvate + erythrose-4P => chorismate (module M00022, partly present)]
(1) Phosphoenolpyruvate + D-Erythrose 4-phosphate => 2-Dehydro-3-deoxy-D-arabino-heptonate 7-phosphate. Phosphoenolpyruvate + D-Erythrose 4-phosphate + H2O <=> 2-Dehydro-3-deoxy-D-arabino-heptonate 7-phosphate + Orthophosphate (R01826, EC 2.5.1.54). Catalysed by 3-deoxy-7-phosphoheptulonate synthase: PPA0726.
(2) 2-Dehydro-3-deoxy-D-arabino-heptonate 7-phosphate => 3-Dehydroquinate. 2-Dehydro-3-deoxy-D-arabino-heptonate 7-phosphate <=> 3-Dehydroquinate + Orthophosphate (R03083, EC 4.2.3.4). Catalysed by 3-dehydroquinate synthase: PPA1184.
(3) 3-Dehydroquinate <=> 3-Dehydroshikimate. 3-Dehydroquinate <=> 3-Dehydroshikimate + H2O (R03084, EC 4.2.1.10). Catalysed by 3-dehydroquinate dehydratase II: PPA1686.
(4) 3-Dehydroshikimate <=> Shikimate. Reaction R02413. No gene is listed for this step.
(5) Shikimate => Shikimate 3-phosphate. ATP + Shikimate <=> ADP + Shikimate 3-phosphate (R02412, EC 2.7.1.71). Catalysed by shikimate kinase: PPA1183.
(6) Shikimate 3-phosphate <=> 5-O-(1-Carboxyvinyl)-3-phosphoshikimate. Phosphoenolpyruvate + Shikimate 3-phosphate <=> Orthophosphate + 5-O-(1-Carboxyvinyl)-3-phosphoshikimate (R03460, EC 2.5.1.19). Catalysed by 3-phosphoshikimate 1-carboxyvinyltransferase: PPA1268.
(7) 5-O-(1-Carboxyvinyl)-3-phosphoshikimate => Chorismate. 5-O-(1-Carboxyvinyl)-3-phosphoshikimate <=> Chorismate + Orthophosphate (R01714, EC 4.2.3.5). Catalysed by chorismate synthase: PPA1182.

[Tryptophan biosynthesis, chorismate => tryptophan (module M00023, partly present)]
(1) Chorismate => Anthranilate. Reaction R00985 or R00986. No gene is listed for this step.
(2) Anthranilate <=> N-(5-Phospho-D-ribosyl)anthranilate. Reaction R01073. No gene is listed for this step.
(3) N-(5-Phospho-D-ribosyl)anthranilate <=> 1-(2-Carboxyphenylamino)-1-deoxy-D-ribulose 5-phosphate (R03509, EC 5.3.1.24). Catalysed by phosphoribosyl isomerase A: PPA1156.
(4) 1-(2-Carboxyphenylamino)-1-deoxy-D-ribulose 5-phosphate <=> Indoleglycerol phosphate. 1-(2-Carboxyphenylamino)-1-deoxy-D-ribulose 5-phosphate <=> Indoleglycerol phosphate + CO2 + H2O (R03508, EC 4.1.1.48). Catalysed by indole-3-glycerol phosphate synthase: PPA1130.
(5) Indoleglycerol phosphate <=> L-Tryptophan. L-Serine + Indoleglycerol phosphate <=> L-Tryptophan + D-Glyceraldehyde 3-phosphate + H2O (R02722, EC 4.2.1.20). Catalysed by tryptophan synthase alpha chain: PPA1132; tryptophan synthase beta chain: PPA1131.

[Tyrosine biosynthesis, chorismate => HPP => tyrosine (module M00025, partly present)]
(1) Chorismate <=> Prephenate (R01715, EC 5.4.99.5). Catalysed by chorismate mutase: PPA1766.
(2) Prephenate <=> 3-(4-Hydroxyphenyl)pyruvate. Prephenate + NAD+ <=> 3-(4-Hydroxyphenyl)pyruvate + CO2 + NADH + H+ (R01728, EC 1.3.1.12). Catalysed by prephenate dehydrogenase: PPA1208.
(3) 3-(4-Hydroxyphenyl)pyruvate <=> L-Tyrosine. L-Tyrosine + 2-Oxoglutarate <=> 3-(4-Hydroxyphenyl)pyruvate + L-Glutamate (R00734, EC 2.6.1.9). Catalysed by histidinol-phosphate aminotransferase: PPA0034, PPA1153.

[Further reactions]
* Phenylpyruvate <=> L-Phenylalanine. L-Phenylalanine + 2-Oxoglutarate <=> Phenylpyruvate + L-Glutamate (R00694, EC 2.6.1.9). Catalysed by histidinol-phosphate aminotransferase: PPA0034, PPA1153.
* Indoleglycerol phosphate <=> Indole. Indoleglycerol phosphate <=> Indole + D-Glyceraldehyde 3-phosphate (R02340, EC 4.2.1.20). Catalysed by tryptophan synthase alpha chain: PPA1132; tryptophan synthase beta chain: PPA1131.
* Indole => L-Tryptophan. L-Serine + Indole <=> L-Tryptophan + H2O (R00674, EC 4.2.1.20). Catalysed by tryptophan synthase alpha chain: PPA1132; tryptophan synthase beta chain: PPA1131.
